# Cardiolipin Biosynthesis CL(15:0/15:0/a-15:0/24:0) (SMP0204499)

Organism: Homo sapiens
Category: Metabolite Pathway / Metabolic

## Description
Cardiolipin (CL) is an important component of the inner mitochondrial membrane where it constitutes about 20% of the total lipid composition. It is essential for the optimal function of numerous enzymes that are involved in mitochondrial energy metabolism (Wikipedia). Cardiolipin biosynthesis occurs mainly in the mitochondria, but there also exists an alternative synthesis route for CDP-diacylglycerol that takes place in the endoplasmic reticulum. This second route may supplement this pathway. All membrane-localized enzymes are coloured dark green in the image. First, dihydroxyacetone phosphate (or glycerone phosphate) from glycolysis is used by the cytosolic enzyme glycerol-3-phosphate dehydrogenase [NAD(+)] to synthesize sn-glycerol 3-phosphate. Second, the mitochondrial outer membrane enzyme glycerol-3-phosphate acyltransferase esterifies an acyl-group to the sn-1 position of sn-glycerol 3-phosphate to form 1-acyl-sn-glycerol 3-phosphate (lysophosphatidic acid or LPA). Third, the enzyme 1-acyl-sn-glycerol-3-phosphate acyltransferase converts LPA into phosphatidic acid (PA or 1,2-diacyl-sn-glycerol 3-phosphate) by esterifying an acyl-group to the sn-2 position of the glycerol backbone. PA is then transferred to the inner mitochondrial membrane to continue cardiolipin synthesis. Fourth, magnesium-dependent phosphatidate cytidylyltransferase catalyzes the conversion of PA into CDP-diacylglycerol. Fifth, CDP-diacylglycerol--glycerol-3-phosphate 3-phosphatidyltransferase synthesizes phosphatidylglycerophosphate (PGP). Sixth, phosphatidylglycerophosphatase and protein-tyrosine phosphatase dephosphorylates PGP to form phosphatidylglycerol (PG). Last, cardiolipin synthase catalyzes the synthesis of cardiolipin by transferring a phosphatidyl group from a second CDP-diacylglycerol to PG. It requires a divalent metal cation cofactor.

## Proteins
Glycerol-3-phosphate dehydrogenase [NAD(+)], cytoplasmic (GPD1, P21695); 1-Acyl-sn-glycerol-3-phosphate acyltransferase epsilon (AGPAT5, Q9NUQ2); Phosphatidate cytidylyltransferase 2 (CDS2, O95674); CDP-diacylglycerol--glycerol-3-phosphate 3-phosphatidyltransferase, mitochondrial (PGS1, Q32NB8); Phosphatidylglycerophosphatase and protein-tyrosine phosphatase 1 (PTPMT1, Q8WUK0); Cardiolipin synthase (CRLS1, Q9UJA2); Glycerol-3-phosphate acyltransferase

## Genes in the diagram
GPAM

## Metabolites
CDP-DG(15:0/15:0); Coenzyme A; Cytidine monophosphate; Cytidine triphosphate; Dihydroxyacetone phosphate; Glycerol 3-phosphate; Hydrogen Ion; LysoPA(15:0/0:0); NAD; NADH; PA(15:0/15:0); Pentadecanoyl-CoA; PG(16:0/16:0); PGP(15:0/15:0); Phosphate; Pyrophosphate; Water

## Reactions among these elements
1. Dihydroxyacetone phosphate + NADH => Glycerol 3-phosphate + NAD; catalysed by Glycerol-3-phosphate dehydrogenase [NAD(+)], cytoplasmic (GPD1)
2. CDP-DG(15:0/15:0) + Glycerol 3-phosphate => PGP(15:0/15:0) + Cytidine monophosphate; catalysed by CDP-diacylglycerol--glycerol-3-phosphate 3-phosphatidyltransferase, mitochondrial
3. Pentadecanoyl-CoA + Glycerol 3-phosphate => Coenzyme A + LysoPA(15:0/0:0); catalysed by Glycerol-3-phosphate acyltransferase (GPAM), glycerol-3-phosphate acyltransferase
4. LysoPA(15:0/0:0) + Pentadecanoyl-CoA => Coenzyme A + PA(15:0/15:0); catalysed by 1-Acyl-sn-glycerol-3-phosphate acyltransferase epsilon

## References
PMID 16678169, PMID 21173190, PMID 22409430, PMID 18238778, PMID 16460752, PMID 24549054, PMID 7772607, PMID 14702039, PMID 17974005